One subsystem of Path2Models BMID000000140755, a genome-scale metabolic model of Treponema pallidum subsp. pertenue (strain Samoa D): 2 reactions and 2 genes.
The model assigns no subsystems; reactions are grouped by the KEGG pathway of their KEGG reaction, so a group may be only a fragment of its pathway. Arrows are two-way because the pipeline did not curate directions.

1. UDP-N-acetylmuramoyl-L-alanyl-D-glutamyl-meso-2,6-diaminoheptanedioate:D-alanyl-D-alanine ligase(ADP-forming), EC 6.3.2.10, 6.3.2.15
   H(+) + UDP-N-acetylmuramoyl-L-alanyl-D-glutamyl-6-carboxy-L-lysyl-D-alanyl-D-alanine + ADP + phosphate <-> UDP-N-acetylmuramoyl-L-alanyl-D-gamma-glutamyl-meso-2,6-diaminoheptanedioate(4-) + ATP + D-alanyl-D-alanine  (intracellular)
   Genes: TPESAMD_0386

2. UDP-N-acetylmuramoyl-L-alanyl-D-glutamate:(L)-meso-2,6-diaminoheptanedioate gamma-ligase (ADP-forming), EC 6.3.2.13
   H(+) + UDP-N-acetylmuramoyl-L-alanyl-D-gamma-glutamyl-meso-2,6-diaminoheptanedioate(4-) + ADP + phosphate <-> ATP + meso-2,6-diaminopimelic acid dizwitterion + UDP-N-acetylmuramoyl-L-alanyl-D-glutamate(4-)  (intracellular)
   Genes: TPESAMD_0933

Genes: TPESAMD_0386, TPESAMD_0933

Subsystem: Lysine biosynthesis